Citric Acid Cycle in Bacillus methanolicus MGA3
Subsystem of KBase model GCF_000724485.1, a genome-scale metabolic model of Bacillus methanolicus MGA3. It holds 3 reactions and 4 genes.
The model file names no subsystems; reactions are grouped by the subsystem or pathway that their identifiers have in BiGG, VMH, KEGG or MetaCyc, so a group may be only a fragment of its pathway.

1. fumarate reductase (rxn08528_c0), EC 1.3.99.1
   Fumarate + 2-Demethylmenaquinol 8 ⇌ Succinate + 2-Demethylmenaquinone 8  (cytosol)
   Genes: BMMGA3_RS12375 or BMMGA3_RS12380 or (BMMGA3_RS12375 and BMMGA3_RS12370)

2. fumarate reductase (rxn08527_c0), EC 1.3.99.1
   Fumarate + Menaquinol 8 ⇌ Succinate + Menaquinone 8  (cytosol)
   Genes: BMMGA3_RS12375 or BMMGA3_RS12380 or (BMMGA3_RS12375 and BMMGA3_RS12370)

3. Malate dehydrogenase (menaquinone 8 as acceptor) (rxn08901_c0), EC 1.1.99.16
   L-Malate + Menaquinone 8 → Oxaloacetate + Menaquinol 8  (cytosol)
   Genes: BMMGA3_RS01915